One subsystem of LF_bin_7_pep (JianfengLiu1/Biohydrogen_GEMs_iMeta), a genome-scale metabolic model of an organism or community that the file does not name: 5 reactions and 3 genes.
The model file names no subsystems; reactions are grouped by the subsystem or pathway that their identifiers have in BiGG, VMH, KEGG or MetaCyc, so a group may be only a fragment of its pathway.

1. 2 Methylprop 2 enoyl CoA  2 Methylbut 2 enoyl CoA, EC 4.2.1.17
   Trans-2-Methylbut-2-enoyl-CoA + H2O => (S)-3-Hydroxy-2-methylbutyryl-CoA  (cytosol)

2. 3 hydroxyacyl CoA dehydrogenase  2 Methylacetoacetyl CoA, EC 1.1.1.178, 1.1.1.35
   (S)-3-Hydroxy-2-methylbutyryl-CoA + NAD+ <=> 2-Methyl-3-acetoacetyl-CoA + H+ + NADH  (cytosol)
   Genes: LF_bin_7_GM001273

3. 2-Methylacetyl-CoA thiolase, EC 2.3.1.16, 2.3.1.9
   2-Methyl-3-acetoacetyl-CoA + CoA => Acetyl-CoA + Propanoyl-CoA  (cytosol)
   Genes: LF_bin_7_GM001321

4. 2-oxoisovalerate dehydrogenase (acylating; 4-methyl-2-oxopentaoate), EC 1.2.1.25
   4-Methyl-2-oxopentanoate + CoA + NAD+ <=> CO2 + Isovaleryl-CoA + NADH  (cytosol)
   Genes: LF_bin_7_GM001194

5. 2-oxoisovalerate dehydrogenase (acylating; 3-methyl-2-oxobutanoate), EC 1.2.1.25
   3-Methyl-2-oxobutanoate + CoA + NAD+ => CO2 + Isobutyryl-CoA + NADH  (cytosol)
   Genes: LF_bin_7_GM001194

Subsystem: Valine, leucine and isoleucine degradation